2872_or_mb1_mdr_rdr_dp_mb2_lib_bz_fix (JorgeAEP/JorgeEspejel_MasterThesis): Transport, ABC system
Organism: an organism or community that the file does not name
21 reactions and 22 genes.
The model file names no subsystems; reactions are grouped by the subsystem or pathway that their identifiers have in BiGG, VMH, KEGG or MetaCyc, so a group may be only a fragment of its pathway.

1. GABA transport via ABC system  periplasm
   4-Aminobutanoate [periplasm] + ATP [cytosol] + H2O [cytosol] -> 4-Aminobutanoate [cytosol] + ADP [cytosol] + H+ [cytosol] + Phosphate [cytosol]
   Genes: JOKHFD_04190 and JOKHFD_04191 and JOKHFD_04192 and JOKHFD_04193

2. L Alaninylhistidine  Ala His  transport via ABC system  periplasm
   L alaninylhistidine [periplasm] + ATP [cytosol] + H2O [cytosol] -> ADP [cytosol] + L alaninylhistidine [cytosol] + H+ [cytosol] + Phosphate [cytosol]
   Genes: JOKHFD_00560 and JOKHFD_00561 and JOKHFD_00562 and JOKHFD_03992

3. L Alaninylleucine  Ala Leu  transport via ABC system  periplasm
   L alaninylleucine [periplasm] + ATP [cytosol] + H2O [cytosol] -> ADP [cytosol] + L alaninylleucine [cytosol] + H+ [cytosol] + Phosphate [cytosol]
   Genes: JOKHFD_00560 and JOKHFD_00561 and JOKHFD_00562 and JOKHFD_03992

4. L Alaninylthreonine  Ala thr  transport via ABC system  periplasm
   L alaninylthreonine [periplasm] + ATP [cytosol] + H2O [cytosol] -> ADP [cytosol] + L alaninylthreonine [cytosol] + H+ [cytosol] + Phosphate [cytosol]
   Genes: JOKHFD_00560 and JOKHFD_00561 and JOKHFD_00562 and JOKHFD_03992

5. L Alaninyltryptophan  Ala Trp  transport via ABC system  periplasm
   L alaninyltryptophan [periplasm] + ATP [cytosol] + H2O [cytosol] -> ADP [cytosol] + L alaninyltryptophan [cytosol] + H+ [cytosol] + Phosphate [cytosol]
   Genes: JOKHFD_00560 and JOKHFD_00561 and JOKHFD_00562 and JOKHFD_03992

6. Beta alanyl L alanine transport via ABC system  periplasm
   ATP [cytosol] + Beta Alaninamide [periplasm] + H2O [cytosol] -> ADP [cytosol] + Beta Alaninamide [cytosol] + H+ [cytosol] + Phosphate [cytosol]
   Genes: JOKHFD_00560 and JOKHFD_00561 and JOKHFD_00562 and JOKHFD_03992

7. Carnosine transport via ABC system  periplasm
   ATP [cytosol] + L-Carnosine [periplasm] + H2O [cytosol] -> ADP [cytosol] + L-Carnosine [cytosol] + H+ [cytosol] + Phosphate [cytosol]
   Genes: JOKHFD_00560 and JOKHFD_00561 and JOKHFD_00562 and JOKHFD_03992

8. D valine transport via ABC system  periplasm
   ATP [cytosol] + H2O [cytosol] + D Valine [periplasm] -> ADP [cytosol] + H+ [cytosol] + Phosphate [cytosol] + D Valine [cytosol]
   Genes: JOKHFD_02916 and JOKHFD_03395 and JOKHFD_04135 and JOKHFD_04136 and JOKHFD_04137

9. L Glycinylglutamine  Gly Gln  transport via ABC system  periplasm
   ATP [cytosol] + L glycinylglutamine [periplasm] + H2O [cytosol] -> ADP [cytosol] + L glycinylglutamine [cytosol] + H+ [cytosol] + Phosphate [cytosol]
   Genes: JOKHFD_00560 and JOKHFD_00561 and JOKHFD_00562 and JOKHFD_03992

10. L Glycinylglutamate  Gly Glu  transport via ABC system  periplasm
   ATP [cytosol] + L glycinylglutamate [periplasm] + H2O [cytosol] -> ADP [cytosol] + L glycinylglutamate [cytosol] + H+ [cytosol] + Phosphate [cytosol]
   Genes: JOKHFD_00560 and JOKHFD_00561 and JOKHFD_00562 and JOKHFD_03992

11. L Glycinilglycine  Gly Gly  transport via ABC system  periplasm
   ATP [cytosol] + Glycylglycine [periplasm] + H2O [cytosol] -> ADP [cytosol] + Glycylglycine [cytosol] + H+ [cytosol] + Phosphate [cytosol]
   Genes: JOKHFD_00560 and JOKHFD_00561 and JOKHFD_00562 and JOKHFD_03992

12. L Glycinylmethionine  Gly Met  transport via ABC system  periplasm
   ATP [cytosol] + L Glycinylmethionine [periplasm] + H2O [cytosol] -> ADP [cytosol] + L Glycinylmethionine [cytosol] + H+ [cytosol] + Phosphate [cytosol]
   Genes: JOKHFD_00560 and JOKHFD_00561 and JOKHFD_00562 and JOKHFD_03992

13. L Glycinilphenylalanin  Gly Phe  transport via ABC system  periplasm
   ATP [cytosol] + Glycylphenylalanine [periplasm] + H2O [cytosol] -> ADP [cytosol] + Glycylphenylalanine [cytosol] + H+ [cytosol] + Phosphate [cytosol]
   Genes: JOKHFD_00560 and JOKHFD_00561 and JOKHFD_00562 and JOKHFD_03992

14. L Glycinylserine  Gly Ser  transport via ABC system  periplasm
   ATP [cytosol] + L glycinylserine [periplasm] + H2O [cytosol] -> ADP [cytosol] + L glycinylserine [cytosol] + H+ [cytosol] + Phosphate [cytosol]
   Genes: JOKHFD_00560 and JOKHFD_00561 and JOKHFD_00562 and JOKHFD_03992

15. L Histidinylglycine  His Gly  transport via ABC system  periplasm
   ATP [cytosol] + H2O [cytosol] + L histidinylglycine [periplasm] -> ADP [cytosol] + H+ [cytosol] + L histidinylglycine [cytosol] + Phosphate [cytosol]
   Genes: JOKHFD_00560 and JOKHFD_00561 and JOKHFD_00562 and JOKHFD_03992

16. L Histidinylhistidine  His His  transport via ABC system  periplasm
   ATP [cytosol] + H2O [cytosol] + L histidinylhistidine [periplasm] -> ADP [cytosol] + H+ [cytosol] + L histidinylhistidine [cytosol] + Phosphate [cytosol]
   Genes: JOKHFD_00560 and JOKHFD_00561 and JOKHFD_00562 and JOKHFD_03992

17. L leucylleucine  leuleu  transport via ABC system  periplasm
   ATP [cytosol] + H2O [cytosol] + Leucylleucine [periplasm] -> ADP [cytosol] + H+ [cytosol] + Leucylleucine [cytosol] + Phosphate [cytosol]
   Genes: JOKHFD_00560 and JOKHFD_00561 and JOKHFD_00562 and JOKHFD_03992

18. Phenylacetaldehyde transport via ABC system  periplasm
   ATP [cytosol] + H2O [cytosol] + Phenylacetaldehyde [periplasm] -> ADP [cytosol] + H+ [cytosol] + Phenylacetaldehyde [cytosol] + Phosphate [cytosol]
   Genes: JOKHFD_04162

19. Phenyl ethylamine transport via ABC system  periplasm
   ATP [cytosol] + H2O [cytosol] + Phenethylamine [periplasm] -> ADP [cytosol] + H+ [cytosol] + Phenethylamine [cytosol] + Phosphate [cytosol]
   Genes: JOKHFD_04162

20. Urea transport via ABC system (periplasm)
   ATP [cytosol] + H2O [cytosol] + Urea [periplasm] -> ADP [cytosol] + H+ [cytosol] + Phosphate [cytosol] + Urea [cytosol]
   Genes: (JOKHFD_00641 and JOKHFD_00858) or (JOKHFD_00641 and JOKHFD_00645 and JOKHFD_00859)
   Rhea 32803, 32804; MetaNetX MNXR105155

21. Pentanesulfonate transport via ABC system  periplasm
   ATP [cytosol] + H2O [cytosol] + Pentanesulfonate [periplasm] -> ADP [cytosol] + H+ [cytosol] + Pentanesulfonate [cytosol] + Phosphate [cytosol]
   Genes: JOKHFD_03311 or (JOKHFD_03049 and JOKHFD_03050 and JOKHFD_03313)
   MetaNetX MNXR105297

Genes: JOKHFD_04190, JOKHFD_04191, JOKHFD_04192, JOKHFD_04193, JOKHFD_00560, JOKHFD_00561, JOKHFD_00562, JOKHFD_03992, JOKHFD_02916, JOKHFD_03395, JOKHFD_04135, JOKHFD_04136, JOKHFD_04137, JOKHFD_04162, JOKHFD_00641, JOKHFD_00858, JOKHFD_00645, JOKHFD_00859, JOKHFD_03311, JOKHFD_03049, JOKHFD_03050, JOKHFD_03313